Pathway: Nitrogen cycle - Shewanella baltica OS185
KEGG pathway sbm01310
Organism: Shewanella baltica OS185 (Prokaryotes > Bacteria > other Gammaproteobacteria > Shewanella)
Projected from a reference pathway through KEGG orthologs, so not all of it need apply to this organism.
Class: Pathway map

[Dissimilatory nitrate reduction, nitrate => ammonia (module M00530, partly present)]
Step 1: Nitrate => Nitrite. Nitrite + Acceptor + H2O <=> Nitrate + Reduced acceptor (R00798, EC 1.7.99.-). Catalysed by nitrate reductase (cytochrome): Shew185_0824, Shew185_1936; nitrate reductase (cytochrome), electron transfer subunit: Shew185_0823, Shew185_1937. Alternatively: 2 Ferrocytochrome + Nitrate <=> 2 Ferricytochrome + Nitrite + H2O (R03071, EC 1.9.6.1). Catalysed by nitrate reductase (cytochrome): Shew185_0824, Shew185_1936.
Step 2: Nitrite => Ammonia. Ammonia + 2 H2O + 6 Ferricytochrome c <=> Nitrite + 6 Ferrocytochrome c + 6 H+ (R05712, EC 1.7.2.2). Catalysed by nitrite reductase (cytochrome c-552): Nitrite reductase (cytochrome (Shew185_3711).
